Glycosphingolipid biosynthesis - ganglio series in Edwardsiella tarda C07-087
Subsystem of Path2Models BMID000000142259, a genome-scale metabolic model of Edwardsiella tarda C07-087. It holds 2 reactions and 1 gene.
The model assigns no subsystems; reactions are grouped by the KEGG pathway of their KEGG reaction, so a group may be only a fragment of its pathway. Arrows are two-way because the pipeline did not curate directions.

1. (N-Acetylneuraminyl)-galactosylglucosylceramide N-acetylgalactosaminyltransferase, EC 2.4.1.165, 2.4.1.92
   H(+) + UDP + beta-D-GalNAc-(1->4)-[alpha-Neu5Ac-(2->3)]-beta-D-Gal-(1->4)-beta-D-Glc-(1<->1')-Cer <=> UDP-N-acetyl-alpha-D-galactosamine + alpha-N-acetylneuraminyl-(2->3)-alpha-D-galactosyl-(1->4)-beta-D-glucosyl-(1<->1)-ceramide  (intracellular)
   Genes: ETAC_12555

2. N-Acetyl-D-galactosaminyl-(N-acetylneuraminyl)-D-galactosyl-D- glucosylceramide N-acetylhexosaminohydrolase, EC 3.2.1.52
   H2O + beta-D-GalNAc-(1->4)-[alpha-Neu5Ac-(2->3)]-beta-D-Gal-(1->4)-beta-D-Glc-(1<->1')-Cer <=> N-acetyl-D-galactosamine + alpha-N-acetylneuraminyl-(2->3)-alpha-D-galactosyl-(1->4)-beta-D-glucosyl-(1<->1)-ceramide  (intracellular)
   Genes: ETAC_12555